One subsystem of p_simiae_model_glucose_min (gestrellaa/p_simiae_modeling), a genome-scale metabolic model of an organism or community that the file does not name: 3 reactions and 5 genes.
The model file names no subsystems; reactions are grouped by the subsystem or pathway that their identifiers have in BiGG, VMH, KEGG or MetaCyc, so a group may be only a fragment of its pathway.

reaction | equation | compartment | EC | gene rule | PMID
(R)-3-Hydroxybutanoate:NAD+ oxidoreductase | NAD + (R)-3-Hydroxybutanoate <-> NADH + H+ + Acetoacetate | cytosol | 1.1.1.30 | gene-AC1VVY_RS13110 | -
succinyl-CoA:acetoacetate CoA-transferase | Succinyl-CoA + Acetoacetate -> Succinate + Acetoacetyl-CoA | cytosol | 2.8.3.5 | gene-AC1VVY_RS11445 and gene-AC1VVY_RS11450 | -
(S)-3-hydroxy-3-methylglutaryl-CoA acetoacetate-lyase (acetyl-CoA-forming) | HMG-CoA <-> Acetyl-CoA + Acetoacetate | cytosol | 4.1.3.4 | gene-AC1VVY_RS17975 and gene-AC1VVY_RS07825 | -

Subsystem: Synthesis and degradation of ketone bodies